One subsystem of 161879.0 (lanl/friendlyNets), a genome-scale metabolic model of Corynebacterium kroppenstedtii: 13 reactions and 11 genes.
The model file names no subsystems; reactions are grouped by the subsystem or pathway that their identifiers have in BiGG, VMH, KEGG or MetaCyc, so a group may be only a fragment of its pathway.

- 2-Oxoglutarate + L-Tyrosine <-> L-Glutamate + p-hydroxyphenylpyruvate in the cytosol. L-Tyrosine:2-oxoglutarate aminotransferase (EC 2.6.1.1, 2.6.1.5, 2.6.1.57), encoded by QRQ65876.1 or QRQ65817.1 or (QRQ65362.1 and QRQ64788.1).
- O2 + p-hydroxyphenylpyruvate -> Homogentisate + CO2 in the cytosol. 4-Hydroxyphenylpyruvate:oxygen oxidoreductase (hydroxylating,decarboxylating) (EC 1.13.11.27), encoded by QRQ65755.1.
- Chorismate <-> Isochorismate in the cytosol. Chorismate hydroxymutase (EC 5.4.4.2, 5.4.99.6), encoded by QRQ64440.1.
- 2-Oxoglutarate + H+ + Isochorismate -> 2-Succinyl-5-enolpyruvyl-6-hydroxy-3-cyclohexene-1-carboxylate + CO2 in the cytosol. 2-succinyl-5-enolpyruvyl-6-hydroxy-3-cyclohexene-1-carboxylate synthase (EC 2.2.1.9), encoded by QRQ65705.1.
- 2-Succinyl-5-enolpyruvyl-6-hydroxy-3-cyclohexene-1-carboxylate -> Pyruvate + SHCHC in the cytosol. 2-succinyl-6-hydroxy-2,4-cyclohexadiene-1-carboxylate synthase (EC 4.2.99.20), no gene assigned.
- SHCHC -> H2O + Succinylbenzoate in the cytosol. (1R,6R)-6-hydroxy-2-succinylcyclohexa-2,4-diene-1-carboxylate hydrolyase (2-succinylbenzoate-forming) (EC 4.2.1.113), encoded by QRQ65967.1.
- Succinylbenzoate + ATP + CoA -> PPi + AMP + H+ + Succinylbenzoyl-CoA in the cytosol. O-Succinylbenzoate:CoA ligase (AMP-forming) (EC 6.2.1.26), encoded by QRQ65966.1.
- H+ + Succinylbenzoyl-CoA -> 1,4-Dihydroxy-2-naphthoyl-CoA + H2O in the cytosol. 4-(2-carboxyphenyl)-4-oxobutanoyl-CoA dehydratase (cyclizing) (EC 4.1.3.36), encoded by QRQ65704.1.
- Chorismate -> 4-Hydroxybenzoate + Pyruvate in the cytosol. chorismate pyruvate-lyase (4-hydroxybenzoate-forming) (EC 4.1.3.40), no gene assigned.
- 4-Hydroxybenzoate + Farnesylfarnesylgeraniol -> 3-Octaprenyl-4-hydroxybenzoate + PPi + H+ in the cytosol. all-trans-octaprenyl-diphosphate:4-hydroxybenzoate 3-octaprenyltransferase (EC 2.5.1.-, 2.5.1.39), no gene assigned.
- 2-Octaprenyl-6-methoxyphenol + NADPH + O2 -> H2O + NADP + H+ + 2-Octaprenyl-6-methoxy-1,4-benzoquinone in the cytosol. rxn03396 (EC 1.14.13.-), no gene assigned.
- 2-Octaprenyl-6-methoxy-1,4-benzoquinone + S-Adenosyl-L-methionine -> 2-Octaprenyl-3-methyl-6-methoxy-1,4-benzoquinone + S-Adenosyl-homocysteine + H+ in the cytosol. rxn03397_c0 (EC 2.1.1.201), encoded by QRQ65708.1.
- NADPH + O2 + H+ + 2-Octaprenyl-3-methyl-6-methoxy-1,4-benzoquinone -> 2-Octaprenyl-3-methyl-5-hydroxy-6-methoxy-1,4-benzoquinone + H2O + NADP in the cytosol. 2-Octaprenyl-3-methyl-6-methoxy-1,4-benzoquinone ,NADPH2:oxygen oxidoreductase (EC 1.14.13.-), no gene assigned.

Subsystem: Ubiquinone and other terpenoid-quinone biosynthesis